# 2-Oxocarboxylic acid metabolism - Bacillus sp. H15-1
KEGG pathway bach01210
Organism: Bacillus sp. H15-1 (Prokaryotes > Bacteria > Bacilli > Bacillus)
Projected from a reference pathway through KEGG orthologs, so not all of it need apply to this organism.
Only part of this genome's gene assignments is listed here.
Class: Pathway map

Reactions:
- 3-Methyl-2-oxobutanoic acid <=> L-Valine. L-Valine + 2-Oxoglutarate <=> 3-Methyl-2-oxobutanoic acid + L-Glutamate (R01214, EC 2.6.1.42). Catalysed by branched-chain amino acid aminotransferase: BSZ43_14655.
- (S)-3-Methyl-2-oxopentanoic acid <=> L-Isoleucine. L-Isoleucine + 2-Oxoglutarate <=> (S)-3-Methyl-2-oxopentanoic acid + L-Glutamate (R02199, EC 2.6.1.42). Catalysed by branched-chain amino acid aminotransferase: BSZ43_14655.
- N-Acetyl-L-glutamate => N-Acetyl-L-glutamate 5-phosphate. ATP + N-Acetyl-L-glutamate <=> ADP + N-Acetyl-L-glutamate 5-phosphate (R02649, EC 2.7.2.8). Catalysed by acetylglutamate kinase: BSZ43_06130.
- N-Acetyl-L-glutamate 5-semialdehyde => N-Acetylornithine. N-Acetylornithine + 2-Oxoglutarate <=> N-Acetyl-L-glutamate 5-semialdehyde + L-Glutamate (R02283, EC 2.6.1.11). Catalysed by acetylornithine/N-succinyldiaminopimelate aminotransferase: argD (BSZ43_06135).
- Oxaloacetate + Acetyl-CoA => Citrate. Citrate + CoA <=> Acetyl-CoA + H2O + Oxaloacetate (R00351, EC 2.3.3.1). Catalysed by citrate synthase: BSZ43_20165.
- 2-Oxoglutarate => Succinyl-CoA. 2-Oxoglutarate + CoA + NAD+ <=> Succinyl-CoA + CO2 + NADH + H+ (R08549, EC 1.2.1.105). Catalysed by 2-oxoglutarate dehydrogenase E1 component: BSZ43_11160.
- 2-Oxobutanoate <=> (S)-2-Aminobutanoate. (S)-2-Aminobutanoate + 2-Oxoglutarate <=> 2-Oxobutanoate + L-Glutamate (R10991, EC 2.6.1.42). Catalysed by branched-chain amino acid aminotransferase: BSZ43_14655.
- 4-Methyl-2-oxopentanoate <=> L-Leucine. L-Leucine + 2-Oxoglutarate <=> 4-Methyl-2-oxopentanoate + L-Glutamate (R01090, EC 2.6.1.42). Catalysed by branched-chain amino acid aminotransferase: BSZ43_14655.
- Links 2-Oxo-5-methylthiopentanoic acid and Homomethionine. 2-Oxo-5-methylthiopentanoic acid + L-Amino acid <=> Homomethionine + 2-Oxo acid (R08622, EC 2.6.1.-). Catalysed by branched-chain amino acid aminotransferase: BSZ43_14655.
- Links 2-Oxo-6-methylthiohexanoic acid and Dihomomethionine. 2-Oxo-6-methylthiohexanoic acid + L-Amino acid <=> Dihomomethionine + 2-Oxo acid (R08626, EC 2.6.1.-). Catalysed by branched-chain amino acid aminotransferase: BSZ43_14655.

Modules complete in this genome:
- Valine/isoleucine biosynthesis, pyruvate => valine / 2-oxobutanoate => isoleucine (M00019)
- Citrate cycle, first carbon oxidation, oxaloacetate => 2-oxoglutarate (M00010)
- Citrate cycle, second carbon oxidation, 2-oxoglutarate => oxaloacetate (M00011)
